One subsystem of SRR9275248.asm1 (Gibbons-Lab/2021_microbiome_course_data), a genome-scale metabolic model of an organism or community that the file does not name: 5 reactions and 1 gene.
The model file names no subsystems; reactions are grouped by the subsystem or pathway that their identifiers have in BiGG, VMH, KEGG or MetaCyc, so a group may be only a fragment of its pathway.

1. Hydroxymethylpyrimidine kinase (CTP)
   4-Amino-5-hydroxymethyl-2-methylpyrimidine + CTP => 4-Amino-2-methyl-5-phosphomethylpyrimidine + CDP + H+  (cytosol)
   Genes: k141_15_36

2. Hydroxymethylpyrimidine kinase (UTP)
   4-Amino-5-hydroxymethyl-2-methylpyrimidine + UTP => 4-Amino-2-methyl-5-phosphomethylpyrimidine + H+ + UDP  (cytosol)
   Genes: k141_15_36

3. Hydroxymethylpyrimidine kinase (GTP)
   4-Amino-5-hydroxymethyl-2-methylpyrimidine + GTP => 4-Amino-2-methyl-5-phosphomethylpyrimidine + GDP + H+  (cytosol)
   Genes: k141_15_36

4. Phosphopantothenate-cysteine ligase, EC 6.3.2.5
   D-4'-Phosphopantothenate + CTP + L-Cysteine => N-((R)-4-Phosphopantothenoyl)-L-cysteine + CDP + H+ + Phosphate  (cytosol)

5. Protoporphyrinogen oxidase (anaerobic, menaquinone)
   3 Menaquinone 8 + Protoporphyrinogen IX => 3 Menaquinol 8 + Protoporphyrin  (cytosol)

Subsystem: Vitamins and Cofactor Biosynthesis